Transport in Saccharomyces cerevisiae S288C (part 1 of 2)
Subsystem of yeast_5_01_model_xml_with_groups (cnapy-org/metabolic-pathway-maps), a genome-scale metabolic model of Saccharomyces cerevisiae S288C. It holds 560 reactions and 187 genes.
The model file names no subsystems; reactions are grouped by the subsystem or pathway that their identifiers have in BiGG, VMH, KEGG or MetaCyc, so a group may be only a fragment of its pathway.

1. L-histidine transport (r_1201)
   L-histidine [extracellular] + H+ [extracellular] <=> L-histidine [cytoplasm] + H+ [cytoplasm]
   Genes: TAT1 or HIP1 or GAP1

2. L-histidine transport (r_1200)
   L-histidine [cytoplasm] + H+ [vacuole] => H+ [cytoplasm] + L-histidine [vacuole]
   Genes: VBA2 or VBA3 or VBA1

3. histidine transport (r_1837)
   H+ [mitochondrion] + L-histidine [mitochondrion] <=> L-histidine [cytoplasm] + H+ [cytoplasm]

4. L-isoleucine transport (r_1205)
   H+ [extracellular] + L-isoleucine [extracellular] <=> H+ [cytoplasm] + L-isoleucine [cytoplasm]
   Genes: BAP2 or TAT1 or AGP1 or BAP3 or GAP1

5. L-isoleucine transport (r_1202)
   L-isoleucine [vacuole] <=> L-isoleucine [cytoplasm]
   Genes: ATG22

6. L-isoleucine transport (r_1203)
   H+ [vacuole] + L-isoleucine [cytoplasm] => L-isoleucine [vacuole] + H+ [cytoplasm]
   Genes: AVT1

7. L-isoleucine transport (r_1204)
   L-isoleucine [vacuole] + H+ [vacuole] => H+ [cytoplasm] + L-isoleucine [cytoplasm]
   Genes: AVT3 or AVT4

8. D-arabinose transport (r_1707)
   D-arabinose [extracellular] <=> D-arabinose [cytoplasm]

9. complex sphingolipid transport (r_1701)
   complex sphingolipid [Golgi] <=> complex sphingolipid [cytoplasm]

10. coenzyme A transport (r_1700)
   CoA [peroxisome] <=> CoA [cytoplasm]

11. ATP diffusion (r_1660)
   ATP [cytoplasm] <=> ATP [nucleus]

12. ATP transport (r_1661)
   ATP [cytoplasm] <=> ATP [endoplasmic reticulum]

13. indole-3-acetaldehyde transport (r_1845)
   indol-3-ylacetaldehyde [cytoplasm] <=> indol-3-ylacetaldehyde [extracellular]

14. indole-3-acetate transport (r_1846)
   indole-3-acetate [cytoplasm] <=> indole-3-acetate [mitochondrion]

15. inosine transport (r_1848)
   inosine [extracellular] + H+ [extracellular] => H+ [cytoplasm] + inosine [cytoplasm]

16. inositol hexakisphosphate transport (r_1849)
   myo-inositol hexakisphosphate [cytoplasm] <=> myo-inositol hexakisphosphate [nucleus]

17. citrate transport (r_1686)
   citrate(3-) [extracellular] + H+ [extracellular] <=> H+ [cytoplasm] + citrate(3-) [cytoplasm]

18. citrate/isocitrate antiport (r_1688)
   citrate(3-) [cytoplasm] + isocitrate(3-) [peroxisome] <=> isocitrate(3-) [cytoplasm] + citrate(3-) [peroxisome]

19. citrate/malate antiport (r_1689)
   citrate(3-) [peroxisome] + (S)-malate [cytoplasm] <=> (S)-malate [peroxisome] + citrate(3-) [cytoplasm]

20. malate/oxaloacetate shuttle (r_1930)
   (S)-malate [peroxisome] + oxaloacetate(2-) [cytoplasm] <=> oxaloacetate(2-) [peroxisome] + (S)-malate [cytoplasm]

21. alpha-ketoglutarate/malate transporter (r_1652)
   2-oxoglutarate [cytoplasm] + (S)-malate [extracellular] <=> 2-oxoglutarate [extracellular] + (S)-malate [cytoplasm]

22. L-malate transport (r_1901)
   (S)-malate [extracellular] + H+ [extracellular] <=> (S)-malate [cytoplasm] + H+ [cytoplasm]

23. malate transport (r_1226)
   phosphate [mitochondrion] + (S)-malate [cytoplasm] => phosphate [cytoplasm] + (S)-malate [mitochondrion]
   Genes: DIC1

24. citrate transport (r_1126)
   (S)-malate [mitochondrion] + citrate(3-) [cytoplasm] <=> citrate(3-) [mitochondrion] + (S)-malate [cytoplasm]
   Genes: CTP1

25. AKG transporter, mitochonrial (r_1112)
   2-oxoglutarate [cytoplasm] + citrate(3-) [mitochondrion] => citrate(3-) [cytoplasm] + 2-oxoglutarate [mitochondrion]
   Genes: YHM2

26. 2-oxoadipate and 2-oxoglutarate transport (r_1099)
   2-oxoglutarate [mitochondrion] + 2-oxoadipic acid [cytoplasm] <=> 2-oxoglutarate [cytoplasm] + 2-oxoadipic acid [mitochondrion]
   Genes: ODC2 or ODC1

27. 2-oxoadipate transport (r_1584)
   2-oxoadipic acid [mitochondrion] => 2-oxoadipic acid [cytoplasm]

28. AKG transporter, peroxisome (r_1647)
   2-oxoglutarate [cytoplasm] <=> 2-oxoglutarate [peroxisome]

29. 2-oxoglutarate transport (r_1587)
   2-oxoglutarate [cytoplasm] + H+ [cytoplasm] <=> H+ [nucleus] + 2-oxoglutarate [nucleus]

30. 2-oxoglutarate transport (r_1588)
   2-oxoglutarate [extracellular] + H+ [extracellular] <=> 2-oxoglutarate [cytoplasm] + H+ [cytoplasm]

31. citrate transport (r_1128)
   isocitrate(3-) [mitochondrion] + citrate(3-) [cytoplasm] <=> citrate(3-) [mitochondrion] + isocitrate(3-) [cytoplasm]
   Genes: CTP1

32. citrate transport (r_1127)
   citrate(3-) [cytoplasm] + phosphoenolpyruvate [mitochondrion] <=> citrate(3-) [mitochondrion] + phosphoenolpyruvate [cytoplasm]
   Genes: CTP1

33. nicotinamide diffusion (r_1966)
   nicotinamide [cytoplasm] <=> nicotinamide [nucleus]

34. NH3 transport (r_1965)
   ammonium [cytoplasm] <=> ammonium [mitochondrion]

35. NADPH transport (r_1964)
   NADPH [cytoplasm] <=> NADPH [endoplasmic reticulum]

36. NADP(+) transport (r_1963)
   NADP(+) [cytoplasm] <=> NADP(+) [endoplasmic reticulum]

37. NADP transport (r_1961)
   NADP(+) [cytoplasm] <=> NADP(+) [extracellular]

38. 1D-myo-inositol 1-phosphate transport (r_1562)
   1D-myo-inositol 1-phosphate [endoplasmic reticulum] <=> 1D-myo-inositol 1-phosphate [cytoplasm]

39. 1D-myo-inositol 1-phosphate transport (r_1561)
   1D-myo-inositol 1-phosphate [cytoplasm] <=> 1D-myo-inositol 1-phosphate [Golgi]

40. 1D-myo-inositol 1,3,4,5,6-pentakisphosphate diffusion (r_1560)
   myo-inositol 1,3,4,5,6-pentakisphosphate [cytoplasm] <=> myo-inositol 1,3,4,5,6-pentakisphosphate [nucleus]

41. 2-dehydro-3-deoxy-D-arabino-heptonate7-phohsphate transport (r_1567)
   7-phospho-2-dehydro-3-deoxy-D-arabino-heptonic acid [cytoplasm] <=> 7-phospho-2-dehydro-3-deoxy-D-arabino-heptonic acid [mitochondrion]

42. 2-hydroxybutyrate transport (r_1569)
   H+ [extracellular] + 2-hydroxybutyric acid [extracellular] <=> 2-hydroxybutyric acid [cytoplasm] + H+ [cytoplasm]

43. 2-dehydropantoate transport (r_1568)
   2-dehydropantoate [cytoplasm] <=> 2-dehydropantoate [mitochondrion]

44. pyrophosphate transport (r_2032)
   diphosphate [cytoplasm] <=> diphosphate [mitochondrion]

45. quinolinate transport (r_2036)
   quinolinate(2-) [cytoplasm] <=> quinolinate(2-) [mitochondrion]

46. reduced thioredoxin transport (r_2037)
   TRX1 [cytoplasm] <=> TRX1 [peroxisome]

47. phosphatidyl glycerol phospholipase C (r_0856)
   phosphatidylglycerol [lipid particle] + H2O [cytoplasm] <=> glycerol 3-phosphate [lipid particle] + diglyceride [lipid particle]
   Genes: PGC1

48. triacylglycerol lipase (r_1053)
   diglyceride [lipid particle] + fatty acid [lipid particle] <=> triglyceride [lipid particle] + H2O [cytoplasm]
   Genes: TGL4 or TGL3 or TGL5

49. triglyceride transport (r_2081)
   triglyceride [cytoplasm] <=> triglyceride [lipid particle]

50. diglyceride transport (r_1742)
   diglyceride [cytoplasm] <=> diglyceride [lipid particle]

51. ubiquinone-6 transport (r_2088)
   ubiquinone-6 [cytoplasm] <=> ubiquinone-6 [mitochondrion]

52. tryptophol transport (r_2085)
   tryptophol [cytoplasm] <=> tryptophol [mitochondrion]

53. tryptophol transport (r_2084)
   tryptophol [cytoplasm] <=> tryptophol [extracellular]

54. dGDP transport (r_1737)
   dGDP [cytoplasm] <=> dGDP [nucleus]

55. palmitoylation of YEL013W (r_0840)
   palmitoyl-CoA [vacuole] <=> palmitoylated YEL013W [vacuolar membrane]
   Genes: PFA3

56. D-xylose transport (r_1719)
   D-xylose [extracellular] <=> D-xylose [cytoplasm]

57. OSH5 endoplasmic reticulum to cytoplasm (r_0830)
   oxysterol [endoplasmic reticulum] <=> HES1:oxysterol [cytoplasm]

58. bicarbonate transport (r_1669)
   bicarbonate [cytoplasm] <=> bicarbonate [nucleus]

59. indole-3-acetaldehyde transport (r_1844)
   indol-3-ylacetaldehyde [cytoplasm] <=> indol-3-ylacetaldehyde [mitochondrion]

60. hydroxymethylglutaryl-CoA transport (r_1840)
   3-hydroxy-3-methylglutaryl-CoA [cytoplasm] <=> 3-hydroxy-3-methylglutaryl-CoA [mitochondrion]

61. hypoxanthine transport (r_1842)
   hypoxanthine [extracellular] + H+ [extracellular] <=> H+ [cytoplasm] + hypoxanthine [cytoplasm]

62. AMP transport (r_1655)
   AMP [cytoplasm] <=> AMP [peroxisome]

63. PAP uniport (r_1998)
   adenosine 3',5'-bismonophosphate [extracellular] <=> adenosine 3',5'-bismonophosphate [cytoplasm]

64. adenosine 3',5'-bisphosphate transport (r_1642)
   adenosine 3',5'-bismonophosphate [cytoplasm] <=> adenosine 3',5'-bismonophosphate [mitochondrion]

65. ceramide transport (r_1680)
   ceramide-2 (C26) [Golgi] <=> ceramide-2 (C26) [endoplasmic reticulum]

66. ceramide transport (r_1681)
   ceramide-4 (C26) [Golgi] <=> ceramide-4 (C26) [endoplasmic reticulum]

67. steryl ester hydrolase (r_1019)
   H2O [cytoplasm] + zymosterol ester [cell envelope] => zymosterol [cell envelope] + fatty acid [cell envelope]
   Genes: YEH2

68. fatty acid transport (r_1779)
   fatty acid [cytoplasm] <=> fatty acid [cell envelope]

69. phospholipase B (r_0894)
   sn-glycero-3-phosphocholine [cell envelope] + H+ [cell envelope] + fatty acid [cell envelope] <=> 1-acylglycerophosphocholine [cell envelope] + H2O [cytoplasm]
   Genes: PLB2 or PLB3

70. phospholipase B (r_0896)
   sn-glycero-3-phosphocholine [cell envelope] + H+ [cell envelope] + 2 fatty acid [cell envelope] <=> 2 H2O [cytoplasm] + phosphatidylcholine [cell envelope]
   Genes: PLB1

71. DNF1 flippase (r_1142)
   phosphatidylcholine [cytoplasm] <=> phosphatidylcholine [cell envelope]
   Genes: DNF2 or DNF1

72. phospholipase D (r_0899)
   H2O [cytoplasm] + phosphatidylcholine [cell envelope] => phosphatidate [cell envelope] + choline [cell envelope]
   Genes: SPO14

73. choline transport (r_1684)
   choline [cell envelope] <=> choline [cytoplasm]

74. phosphatidate transport (r_2013)
   phosphatidate [cell envelope] <=> phosphatidate [cytoplasm]

75. phosphatidate transport (r_2012)
   phosphatidate [endoplasmic reticulum] <=> phosphatidate [cytoplasm]

76. phosphatidate transport (r_2010)
   phosphatidate [extracellular] <=> phosphatidate [cytoplasm]

77. phosphatidate transport (r_2011)
   phosphatidate [cytoplasm] <=> phosphatidate [mitochondrion]

78. phospholipase B (r_0897)
   glycerophosphatidylethanolamine [cell envelope] + 2 fatty acid [cell envelope] <=> 2 H2O [cytoplasm] + phosphatidylethanolamine [cell envelope]
   Genes: PLB1

79. DNF1 flippase (r_1140)
   phosphatidylethanolamine [cytoplasm] <=> phosphatidylethanolamine [cell envelope]
   Genes: DNF2 or DNF1

80. zymosterol transport (r_2107)
   zymosterol [cell envelope] <=> zymosterol [cytoplasm]

81. zymosterol transport (r_1279)
   zymosterol [cytoplasm] <=> zymosterol [endoplasmic reticulum]

82. zymosterol transport (r_1278)
   zymosterol [extracellular] <=> zymosterol [cell envelope]
   Genes: PDR11 or AUS1

83. steryl ester hydrolase (r_1018)
   H2O [cytoplasm] + fecosterol ester [cell envelope] => fecosterol [cell envelope] + fatty acid [cell envelope]
   Genes: YEH2

84. fecosterol transport (r_1162)
   fecosterol [cell envelope] <=> fecosterol [cytoplasm]
   Genes: PDR11 or AUS1

85. fecosterol transport (r_1161)
   fecosterol [extracellular] <=> fecosterol [cytoplasm]
   Genes: PDR11 or AUS1

86. fecosterol transport (r_1163)
   fecosterol [cytoplasm] <=> fecosterol [endoplasmic reticulum]

87. iron (II) transport (r_1178)
   iron(2+) [extracellular] => iron(2+) [cytoplasm]
   Genes: FET4

88. iron (II) transport (r_1179)
   iron(2+) [cytoplasm] => iron(2+) [mitochondrion]

89. 2-methylbutyl transport (r_1098)
   2-methylbutyl acetate [cytoplasm] => 2-methylbutyl acetate [extracellular]

90. glycero-3-phosphocholine transport (r_1170)
   sn-glycero-3-phosphocholine [extracellular] <=> sn-glycero-3-phosphocholine [cytoplasm]
   Genes: GIT1

91. sn-glycero-3-phosphocholine transport (r_2047)
   sn-glycero-3-phosphocholine [cytoplasm] <=> sn-glycero-3-phosphocholine [mitochondrion]

92. glycine transport (r_1173)
   L-glycine [extracellular] + H+ [extracellular] <=> H+ [cytoplasm] + L-glycine [cytoplasm]
   Genes: AGP1 or GAP1 or TAT2 or PUT4 or DIP5

93. glycine transport (r_1811)
   L-glycine [cytoplasm] + H+ [cytoplasm] <=> L-glycine [mitochondrion] + H+ [mitochondrion]

94. glycogen vacuolar 'transport' via autophagy (r_1174)
   glycogen [cytoplasm] => glycogen [vacuole]

95. GTP/GDP translocase (r_1175)
   GDP [mitochondrion] + H+ [cytoplasm] + GTP [cytoplasm] => GTP [mitochondrion] + H+ [mitochondrion] + GDP [cytoplasm]
   Genes: GGC1

96. guanine transport (r_1176)
   H+ [extracellular] + guanine [extracellular] <=> guanine [cytoplasm] + H+ [cytoplasm]
   Genes: TPN1

97. guanine transport (r_1819)
   guanine [cytoplasm] <=> guanine [mitochondrion]

98. inositol transport (r_1177)
   myo-inositol [extracellular] + H+ [extracellular] => myo-inositol [cytoplasm] + H+ [cytoplasm]
   Genes: ITR1 or ITR2

99. myo-inositol transport (r_1948)
   myo-inositol [cytoplasm] <=> myo-inositol [mitochondrion]

100. L-tryptophan transport (r_1219)
   L-tryptophan [extracellular] + H+ [extracellular] <=> L-tryptophan [cytoplasm] + H+ [cytoplasm]
   Genes: BAP2 or TAT1 or BAP3 or GAP1 or TAT2

101. tryptophan transport (r_2082)
   L-tryptophan [cytoplasm] + H+ [cytoplasm] <=> H+ [mitochondrion] + L-tryptophan [mitochondrion]

102. L-threonine transport (r_1218)
   L-threonine [extracellular] + H+ [extracellular] <=> L-threonine [cytoplasm] + H+ [cytoplasm]
   Genes: TAT1 or AGP1 or BAP3 or GNP1 or GAP1

103. threonine transport (r_2072)
   H+ [cytoplasm] + L-threonine [cytoplasm] <=> H+ [mitochondrion] + L-threonine [mitochondrion]

104. 4-aminobenzoate transport (r_1606)
   4-aminobenzoate [cytoplasm] <=> 4-aminobenzoate [mitochondrion]

105. L-lysine transport (r_1213)
   L-lysine [extracellular] + H+ [extracellular] <=> L-lysine [cytoplasm] + H+ [cytoplasm]
   Genes: GAP1 or LYP1

106. lysine transport (r_1919)
   L-lysine [cytoplasm] + H+ [cytoplasm] <=> H+ [mitochondrion] + L-lysine [mitochondrion]

107. L-lysine transport (r_1212)
   L-lysine [cytoplasm] + H+ [vacuole] => H+ [cytoplasm] + L-lysine [vacuole]
   Genes: VBA2 or VBA3 or VBA1

108. 4-aminobenzoate transport (r_1605)
   4-aminobenzoate [cytoplasm] <=> 4-aminobenzoate [extracellular]

109. L-phenylalanine transport (r_1215)
   L-phenylalanine [extracellular] + H+ [extracellular] <=> H+ [cytoplasm] + L-phenylalanine [cytoplasm]
   Genes: BAP2 or AGP1 or BAP3 or GAP1 or TAT2

110. phenylalanine transport (r_2004)
   H+ [mitochondrion] + L-phenylalanine [mitochondrion] <=> L-phenylalanine [cytoplasm] + H+ [cytoplasm]

111. 3-methylbutanal transport (r_1600)
   3-methylbutanal [cytoplasm] <=> 3-methylbutanal [mitochondrion]

112. 3-octaprenyl-4-hydroxybenzoate transport (r_1601)
   3-hexaprenyl-4-hydroxybenzoic acid [cytoplasm] <=> 3-hexaprenyl-4-hydroxybenzoic acid [mitochondrion]

113. fatty acid transport (r_1153)
   cerotate [cytoplasm] => cerotate [peroxisome]
   Genes: FAT1

114. fatty acid transport (r_1773)
   myristoleate [cytoplasm] => myristoleate [peroxisome]

115. ceramide transport (r_1679)
   ceramide-1 (C26) [Golgi] <=> ceramide-1 (C26) [endoplasmic reticulum]

116. ceramide transport (r_1678)
   ceramide-4 (C24) [Golgi] <=> ceramide-4 (C24) [endoplasmic reticulum]

117. fatty acid transport (r_1776)
   octanoate [cytoplasm] => octanoate [peroxisome]

118. fatty acid transport (r_1777)
   myristate [extracellular] <=> myristate [cytoplasm]

119. fatty acid transport (r_1772)
   myristate [cytoplasm] => myristate [peroxisome]

120. fatty acid transport (r_1778)
   fatty acid [cytoplasm] <=> fatty acid [lipid particle]

121. steryl ester hydrolase (r_1016)
   fatty acid [lipid particle] + zymosterol [lipid particle] <=> H2O [cytoplasm] + zymosterol ester [lipid particle]
   Genes: TGL1 or YEH1

122. steryl ester hydrolase (r_1015)
   fatty acid [lipid particle] + fecosterol [lipid particle] <=> fecosterol ester [lipid particle] + H2O [cytoplasm]
   Genes: TGL1 or YEH1

123. steryl ester hydrolase (r_1014)
   fatty acid [lipid particle] + ergosterol [lipid particle] <=> H2O [cytoplasm] + ergosterol ester [lipid particle]
   Genes: TGL1 or YEH1

124. ergosterol ester transport (r_1755)
   ergosterol ester [cytoplasm] <=> ergosterol ester [lipid particle]

125. ceramide transport (r_1677)
   ceramide-2 (C24) [Golgi] <=> ceramide-2 (C24) [endoplasmic reticulum]

126. ceramide transport (r_1676)
   ceramide-1 (C24) [Golgi] <=> ceramide-1 (C24) [endoplasmic reticulum]

127. CDP transport (r_1675)
   CDP [cytoplasm] <=> CDP [nucleus]

128. IPC transport (r_1859)
   inositol-P-ceramide C (C26) [Golgi] <=> inositol-P-ceramide C (C26) [endoplasmic reticulum]

129. IPC transport (r_1858)
   inositol-P-ceramide B' (C26) [Golgi] <=> inositol-P-ceramide B' (C26) [endoplasmic reticulum]

130. CO2 transport (r_1695)
   CO2 [cytoplasm] <=> CO2 [peroxisome]

131. CO2 transport (r_1694)
   CO2 [nucleus] <=> CO2 [cytoplasm]

132. CO2 transport (r_1691)
   CO2 [cytoplasm] <=> CO2 [endoplasmic reticulum]

133. CO2 transport (r_1693)
   CO2 [cytoplasm] <=> CO2 [vacuole]

134. CO2 transport (r_1692)
   CO2 [cytoplasm] <=> CO2 [Golgi]

135. L-sorbose transport (r_1910)
   L-sorbose [extracellular] <=> L-sorbose [cytoplasm]

136. 3-methylbutanal transport (r_1599)
   3-methylbutanal [cytoplasm] <=> 3-methylbutanal [extracellular]

137. 3-methyl-oxopentanoate trasport (r_1597)
   (S)-3-methyl-2-oxopentanoate [extracellular] <=> (S)-3-methyl-2-oxopentanoate [cytoplasm]

138. 3-methyl-2-oxopentanoate transport (r_1596)
   (S)-3-methyl-2-oxopentanoate [cytoplasm] <=> (S)-3-methyl-2-oxopentanoate [mitochondrion]

139. 3-carboxy-4-methyl-2-oxopentanoate transport (r_1595)
   (2S)-2-isopropyl-3-oxosuccinate(2-) [cytoplasm] <=> (2S)-2-isopropyl-3-oxosuccinate(2-) [mitochondrion]

140. 3-(4-hydroxyphenyl)pyruvate transport (r_1592)
   H+ [cytoplasm] + 3-(4-hydroxyphenyl)pyruvate [cytoplasm] <=> H+ [mitochondrion] + 3-(4-hydroxyphenyl)pyruvate [mitochondrion]

141. 3-(4-hydroxyphenyl)pyruvate transport (r_1593)
   H+ [cytoplasm] + 3-(4-hydroxyphenyl)pyruvate [cytoplasm] <=> H+ [peroxisome] + 3-(4-hydroxyphenyl)pyruvate [peroxisome]

142. 2-phenylethanol transport (r_1590)
   2-phenylethanol [extracellular] <=> 2-phenylethanol [cytoplasm]

143. 2-phenylethanol transport (r_1591)
   2-phenylethanol [mitochondrion] <=> 2-phenylethanol [cytoplasm]

144. PRPP transport (r_2023)
   PRPP [cytoplasm] <=> PRPP [mitochondrion]

145. protoporphyrinogen IX transport (r_2022)
   protoporphyrinogen [cytoplasm] <=> protoporphyrinogen [mitochondrion]

146. H+ diffusion (r_1826)
   H+ [cytoplasm] <=> H+ [Golgi]

147. H+ diffusion (r_1827)
   H+ [cytoplasm] <=> H+ [lipid particle]

148. H+ diffusion (r_1824)
   H+ [extracellular] <=> H+ [cytoplasm]

149. H+ diffusion (r_1825)
   H+ [cytoplasm] <=> H+ [endoplasmic reticulum]

150. guanosine transport (r_1823)
   guanosine [extracellular] + H+ [extracellular] => guanosine [cytoplasm] + H+ [cytoplasm]

151. guanosine transport (r_1822)
   guanosine [cytoplasm] + H+ [cytoplasm] <=> H+ [mitochondrion] + guanosine [mitochondrion]

152. thiamine transport (r_1270)
   thiamine(1+) [extracellular] + H+ [extracellular] => H+ [cytoplasm] + thiamine(1+) [cytoplasm]
   Genes: THI7 or NRT1 or THI72

153. H+ diffusion (r_1829)
   H+ [cytoplasm] <=> H+ [nucleus]

154. mannan transport (r_1932)
   mannan [cytoplasm] <=> mannan [endoplasmic reticulum]

155. nicotinate transport (r_1235)
   nicotinate [extracellular] <=> nicotinate [cytoplasm]
   Genes: TNA1

156. NAD transport (r_1234)
   NAD [cytoplasm] + deamido-NAD(+) [cytoplasm] <=> NAD [mitochondrion] + deamido-NAD(+) [mitochondrion]
   Genes: YIA6

157. deoxyadenosine transport (r_1728)
   H+ [extracellular] + 2'-deoxyadenosine [extracellular] => H+ [cytoplasm] + 2'-deoxyadenosine [cytoplasm]

158. ATPase, cytosolic (r_0227)
   H2O [cytoplasm] + ATP [cytoplasm] => ADP [cytoplasm] + phosphate [cytoplasm] + H+ [extracellular]

159. ATP synthase (r_0226)
   ADP [mitochondrion] + phosphate [mitochondrion] + 3 H+ [cytoplasm] => 2 H+ [mitochondrion] + ATP [mitochondrion] + H2O [mitochondrion]

160. AMP transport (r_1656)
   AMP [nucleus] <=> AMP [cytoplasm]

161. 1,6-beta-glucan synthase (r_0006)
   UDP-D-glucose [cytoplasm] => (1->6)-beta-D-glucan [cell envelope] + UDP [cytoplasm] + H+ [cytoplasm]
   Genes: SKN1 or KRE6

162. (1->6)-beta-D-glucan transport (r_1544)
   (1->6)-beta-D-glucan [cell envelope] <=> (1->6)-beta-D-glucan [cytoplasm]

163. 1,3-beta-glucan synthase (r_0005)
   UDP-D-glucose [cytoplasm] => (1->3)-beta-D-glucan [cell envelope] + UDP [cytoplasm] + H+ [cytoplasm]
   Genes: GSC2 or FKS1

164. (1->3)-beta-D-glucan transport (r_1543)
   (1->3)-beta-D-glucan [cell envelope] <=> (1->3)-beta-D-glucan [cytoplasm]

165. D-erythrose 4-phosphate transport (r_1708)
   D-erythrose 4-phosphate(2-) [cytoplasm] <=> D-erythrose 4-phosphate(2-) [mitochondrion]

166. L-proline transport (r_1216)
   L-proline [extracellular] + H+ [extracellular] <=> L-proline [cytoplasm] + H+ [cytoplasm]
   Genes: GAP1 or PUT4

167. L-proline transport (r_1905)
   L-proline [cytoplasm] <=> L-proline [mitochondrion]

168. DNF3 flippase (r_1143)
   phosphatidylcholine [Golgi] <=> phosphatidylcholine [cytoplasm]
   Genes: DNF3

169. phosphatidylcholine transport (r_2016)
   phosphatidylcholine [mitochondrion] <=> phosphatidylcholine [cytoplasm]

170. S-methylmethionine permease (r_1257)
   S-methyl-L-methionine [extracellular] + H+ [extracellular] => H+ [cytoplasm] + S-methyl-L-methionine [cytoplasm]
   Genes: MMP1

171. L-glutamine transport (r_1199)
   H+ [extracellular] + L-glutamine [extracellular] <=> L-glutamine [cytoplasm] + H+ [cytoplasm]
   Genes: AGP1 or GNP1 or GAP1 or DIP5

172. L-glutamine transport (r_1197)
   H+ [vacuole] + L-glutamine [cytoplasm] => H+ [cytoplasm] + L-glutamine [vacuole]
   Genes: AVT1

173. L-glutamine transport (r_1198)
   H+ [vacuole] + L-glutamine [vacuole] => L-glutamine [cytoplasm] + H+ [cytoplasm]
   Genes: AVT3 or AVT4

174. L-glutamine transport (r_1892)
   L-glutamine [cytoplasm] + H+ [cytoplasm] <=> H+ [nucleus] + L-glutamine [nucleus]

175. L-cystine transport (r_1192)
   L-cysteine [extracellular] + H+ [extracellular] <=> L-cysteine [cytoplasm] + H+ [cytoplasm]
   Genes: BAP2 or TAT1 or AGP1 or BAP3 or GNP1 or GAP1 or TAT2

176. L-cystine transport (r_1193)
   H+ [vacuole] + L-cystine [vacuole] => H+ [cytoplasm] + L-cystine [cytoplasm]
   Genes: ERS1

177. L-aspartate transport (r_1190)
   L-aspartate [extracellular] + H+ [extracellular] <=> H+ [cytoplasm] + L-aspartate [cytoplasm]
   Genes: AGP3 or GAP1 or DIP5

178. aspartate transport (r_1117)
   L-aspartate [cytoplasm] + H+ [cytoplasm] <=> H+ [mitochondrion] + L-aspartate [mitochondrion]
   Genes: AGC1 Closed in the default model.

179. aspartate-glutamate transporter (r_1118)
   L-glutamate [cytoplasm] + L-aspartate [mitochondrion] => L-glutamate [mitochondrion] + L-aspartate [cytoplasm]
   Genes: AGC1

180. aspartate-glutamate transporter (r_1659)
   L-aspartate [cytoplasm] + L-glutamate [peroxisome] <=> L-glutamate [cytoplasm] + L-aspartate [peroxisome]

181. L-glutamate transport (r_1196)
   L-glutamate [extracellular] + H+ [extracellular] <=> L-glutamate [cytoplasm] + H+ [cytoplasm]
   Genes: AGP1 or AGP3 or GAP1 or DIP5

182. L-glutamate transport (r_1194)
   L-glutamate [cytoplasm] => L-glutamate [mitochondrion]
   Genes: AGC1

183. L-glutamate transport (r_1890)
   L-glutamate [cytoplasm] + H+ [cytoplasm] <=> H+ [nucleus] + L-glutamate [nucleus]

184. L-glutamate transport (r_1195)
   H+ [vacuole] + L-glutamate [vacuole] => H+ [cytoplasm] + L-glutamate [cytoplasm]
   Genes: AVT6

185. glutathione transport (r_1167)
   glutathione [extracellular] => glutathione [cytoplasm]
   Genes: OPT1

186. reduced glutathione via ABC system (r_0964)
   ATP [vacuole] + glutathione [cytoplasm] + H2O [vacuole] => glutathione [vacuole] + ADP [vacuole] + H+ [vacuole] + phosphate [vacuole]
   Genes: YCF1

187. glutathione transport (r_1168)
   glutathione [cytoplasm] <=> glutathione [vacuole]
   Genes: YCF1 or BPT1

188. glucose transport (r_1166)
   D-glucose [extracellular] => D-glucose [cytoplasm]
   Genes: HXT15 or HXT7 or HXT6 or HXT3 or STL1 or HXT13 or HXT10 or HXT4 or HXT1 or HXT5 or HXT8 or HXT9 or HXT16 or GAL2 or HXT2 or HXT17 or HXT11 or MPH2 or MPH2

189. glucose transport, vacuolar (r_1805)
   D-glucose [cytoplasm] <=> D-glucose [vacuole]

190. GDP-mannose antiport (r_1165)
   GDP-alpha-D-mannose [cytoplasm] + GMP [Golgi] => GMP [cytoplasm] + GDP-alpha-D-mannose [Golgi]
   Genes: VRG4

191. GDP-alpha-D-mannose transport (r_1803)
   GDP-alpha-D-mannose [cytoplasm] <=> GDP-alpha-D-mannose [Golgi]

192. NAD transport (r_1233)
   GMP [cytoplasm] + NAD [cytoplasm] <=> NAD [mitochondrion] + GMP [mitochondrion]
   Genes: YIA6

193. folic acid transport (r_1164)
   folic acid [extracellular] <=> folic acid [cytoplasm]

194. fatty acyl-CoA transport via ABC system (r_1160)
   ATP [peroxisome] + H2O [peroxisome] + stearoyl-CoA [cytoplasm] => stearoyl-CoA [peroxisome] + H+ [peroxisome] + phosphate [peroxisome] + ADP [peroxisome]
   Genes: PXA2 and PXA1

195. glycero-3-phospho-1-inositol transport (r_1169)
   1-(sn-glycero-3-phospho)-1D-myo-inositol [extracellular] <=> 1-(sn-glycero-3-phospho)-1D-myo-inositol [cytoplasm]
   Genes: GIT1

196. O2 transport (r_1979)
   oxygen [extracellular] <=> oxygen [cytoplasm]

197. ethanol transport, mitochondrial (r_1763)
   ethanol [cytoplasm] <=> ethanol [mitochondrion]

198. farnesyl diphosphate transport (r_1766)
   2-trans,6-trans-farnesyl diphosphate [cytoplasm] <=> 2-trans,6-trans-farnesyl diphosphate [mitochondrion]

199. fatty acid transport (r_1769)
   tetracosanoyl-CoA [cytoplasm] <=> tetracosanoyl-CoA [peroxisome]

200. fatty acid transport (r_1768)
   hexacosanoyl-CoA [cytoplasm] <=> hexacosanoyl-CoA [peroxisome]

201. OSH4 endoplasmic reticulum to cytoplasm (r_0828)
   oxysterol [endoplasmic reticulum] <=> KES1:oxysterol [cytoplasm]

202. OSH5 cytoplasm to plasma membrane (r_0829)
   KES1:oxysterol [cytoplasm] <=> oxysterol [cell envelope]

203. OSH2 cytoplasm to plasma membrane (r_0824)
   OSH2:oxysterol [cytoplasm] <=> oxysterol [cell envelope]

204. OSH3 cytoplasm to plasma membrane (r_0826)
   OSH3:oxysterol [cytoplasm] <=> oxysterol [cell envelope]

205. OSH1 cytoplasm to plasma membrane (r_0822)
   SWH1:oxysterol [cytoplasm] <=> oxysterol [cell envelope]

206. L-sorbitol transport (r_1908)
   L-glucitol [extracellular] <=> L-glucitol [cytoplasm]

207. OSH3 endoplasmic reticulum to cytoplasm (r_0827)
   oxysterol [endoplasmic reticulum] <=> OSH3:oxysterol [cytoplasm]

208. L-valine transport (r_1224)
   L-valine [extracellular] + H+ [extracellular] <=> L-valine [cytoplasm] + H+ [cytoplasm]
   Genes: BAP2 or TAT1 or AGP1 or BAP3 or GAP1

209. valine transport (r_2093)
   L-valine [cytoplasm] + H+ [cytoplasm] <=> H+ [mitochondrion] + L-valine [mitochondrion]

210. lanosterol transport (r_1225)
   lanosterol [extracellular] <=> lanosterol [cytoplasm]
   Genes: PDR11 or AUS1

211. maltose transport (r_1227)
   maltose [extracellular] + H+ [extracellular] => maltose [cytoplasm] + H+ [cytoplasm]
   Genes: MAL31 or MPH2 or MAL11 or MPH2

212. palmitoyl-CoA transport (r_1995)
   palmitoyl-CoA [cytoplasm] <=> palmitoyl-CoA [endoplasmic reticulum]

213. 2-oxobutanoate transporter (r_1585)
   2-oxobutanoate [cytoplasm] <=> 2-oxobutanoate [mitochondrion]

214. NAD transport (r_1229)
   NAD [cytoplasm] <=> NAD [mitochondrion]
   Genes: YEA6 or YIA6

215. 2-methylpropanal transport (r_1583)
   isobutyraldehyde [cytoplasm] <=> isobutyraldehyde [mitochondrion]

216. 2-methylpropanal transport (r_1582)
   isobutyraldehyde [cytoplasm] <=> isobutyraldehyde [extracellular]

217. sucrose transport (r_2059)
   sucrose [extracellular] + H+ [extracellular] => sucrose [cytoplasm] + H+ [cytoplasm]

218. octadecenoate (n-C18:1) transport (r_1982)
   oleate [extracellular] => oleate [cytoplasm]

219. squalene transport (r_2053)
   squalene [cytoplasm] <=> squalene [endoplasmic reticulum]

220. squalene-2,3-epoxide transport (r_2054)
   (S)-2,3-epoxysqualene [endoplasmic reticulum] <=> (S)-2,3-epoxysqualene [cytoplasm]

221. hexadecanoate (n-C16:0) transport (r_1835)
   palmitate [extracellular] => palmitate [cytoplasm]

222. fatty acid transport (r_1774)
   palmitate [cytoplasm] => palmitate [peroxisome]

223. H+ diffusion (r_1831)
   H+ [cytoplasm] <=> H+ [vacuole]

224. H+ diffusion (r_1830)
   H+ [cytoplasm] <=> H+ [peroxisome]

225. hexacosanoyl-CoA transport (r_1833)
   hexacosanoyl-CoA [cytoplasm] <=> hexacosanoyl-CoA [endoplasmic reticulum]

226. hydrogen peroxide transport (r_1839)
   hydrogen peroxide [cytoplasm] <=> hydrogen peroxide [nucleus]

227. 2-isopropylmalate transport (r_1574)
   2-isopropylmalate [cytoplasm] <=> 2-isopropylmalate [mitochondrion]

228. 5-formyltetrahydrofolic acid transport (r_1103)
   5-formyltetrahydrofolic acid [extracellular] <=> 5-formyltetrahydrofolic acid [cytoplasm]

229. M(IP)2C transport (r_1922)
   inositol phosphomannosylinositol phosphoceramide B' (C24) [Golgi] <=> inositol phosphomannosylinositol phosphoceramide B' (C24) [endoplasmic reticulum]

230. L-tyrosine transport (r_1223)
   L-tyrosine [extracellular] + H+ [extracellular] <=> H+ [cytoplasm] + L-tyrosine [cytoplasm]
   Genes: BAP2 or TAT1 or AGP1 or BAP3 or GAP1 or TAT2

231. tyrosine transport (r_2087)
   H+ [cytoplasm] + L-tyrosine [cytoplasm] <=> L-tyrosine [peroxisome] + H+ [peroxisome]

232. tyrosine transport (r_2086)
   H+ [cytoplasm] + L-tyrosine [cytoplasm] <=> H+ [mitochondrion] + L-tyrosine [mitochondrion]

233. L-tyrosine transport (r_1220)
   L-tyrosine [vacuole] <=> L-tyrosine [cytoplasm]
   Genes: ATG22

234. L-tyrosine transport (r_1221)
   H+ [vacuole] + L-tyrosine [cytoplasm] => L-tyrosine [vacuole] + H+ [cytoplasm]
   Genes: VBA2 or AVT1

235. L-tyrosine transport (r_1222)
   L-tyrosine [vacuole] + H+ [vacuole] => H+ [cytoplasm] + L-tyrosine [cytoplasm]
   Genes: AVT3 or AVT4

236. NADH:ubiquinone oxidoreductase (r_0773)
   NADH [mitochondrion] + 2.5 H+ [mitochondrion] + ubiquinone-6 [mitochondrion] => NAD [mitochondrion] + ubiquinol-6 [mitochondrion] + 1.5 H+ [cytoplasm]
   Genes: NDI1

237. M(IP)2C transport (r_1921)
   inositol phosphomannosylinositol phosphoceramide B (C24) [Golgi] <=> inositol phosphomannosylinositol phosphoceramide B (C24) [endoplasmic reticulum]

238. V-ATPase, vacuole (r_1086)
   ATP [vacuole] + H2O [vacuole] + 2 H+ [vacuole] => ADP [vacuole] + phosphate [vacuole] + 3 H+ [cytoplasm]

239. deoxyguanosine transport (r_1732)
   2'-deoxyguanosine [extracellular] + H+ [extracellular] => 2'-deoxyguanosine [cytoplasm] + H+ [cytoplasm]

240. deoxyinosine transport (r_1733)
   2'-deoxyinosine [extracellular] + H+ [extracellular] => 2'-deoxyinosine [cytoplasm] + H+ [cytoplasm]

241. phosphate transport (r_1244)
   phosphate [extracellular] + H+ [extracellular] <=> phosphate [cytoplasm] + H+ [cytoplasm]
   Genes: PHO89 or PHO87 or PHO90 or PHO84 or PHO91

242. L-aspartate transport (r_1189)
   H+ [vacuole] + L-aspartate [vacuole] => L-aspartate [cytoplasm] + H+ [cytoplasm]
   Genes: AVT6

243. isobutyl acetate transport (r_1181)
   isobutyl acetate [cytoplasm] => isobutyl acetate [extracellular]

244. isoamyl acetate transport (r_1180)
   isoamyl acetate [cytoplasm] => isoamyl acetate [extracellular]

245. L-alanine transport (r_1183)
   L-alanine [extracellular] + H+ [extracellular] <=> L-alanine [cytoplasm] + H+ [cytoplasm]
   Genes: BAP2 or AGP1 or BAP3 or GAP1 or TAT2 or PUT4 or DIP5

246. isopentenyl diphosphate transport (r_1182)
   isopentenyl diphosphate [cytoplasm] <=> isopentenyl diphosphate [mitochondrion]

247. L-arganine transport (r_1184)
   L-arginine [extracellular] + H+ [extracellular] <=> L-arginine [cytoplasm] + H+ [cytoplasm]
   Genes: CAN1 or GAP1 or ALP1

248. L-arganine transport (r_1185)
   H+ [vacuole] + L-arginine [cytoplasm] => H+ [cytoplasm] + L-arginine [vacuole]
   Genes: VBA2

249. arginine transport (r_1657)
   L-arginine [cytoplasm] + H+ [cytoplasm] <=> L-arginine [mitochondrion] + H+ [mitochondrion]

250. L-asparagine transport (r_1186)
   L-asparagine [extracellular] + H+ [extracellular] <=> H+ [cytoplasm] + L-asparagine [cytoplasm]
   Genes: AGP1 or GNP1 or GAP1 or DIP5

251. L-asparagine transport (r_1187)
   H+ [vacuole] + L-asparagine [cytoplasm] => H+ [cytoplasm] + L-asparagine [vacuole]
   Genes: AVT1

252. L-aspartate transport (r_1188)
   H+ [vacuole] + L-asparagine [vacuole] => H+ [cytoplasm] + L-asparagine [cytoplasm]
   Genes: AVT3 or AVT4

253. asparagine transport (r_1658)
   H+ [cytoplasm] + L-asparagine [cytoplasm] <=> H+ [mitochondrion] + L-asparagine [mitochondrion]

254. allantoate uniport (r_1113)
   allantoate [extracellular] => allantoate [cytoplasm]
   Genes: DAL5

255. ADP/ATP transporter (r_1110)
   ADP [cytoplasm] + H+ [cytoplasm] + ATP [mitochondrion] => H+ [mitochondrion] + ADP [mitochondrion] + ATP [cytoplasm]
   Genes: PET9 or AAC3 or AAC1

256. ADP/ATP transporter (r_1111)
   H+ [peroxisome] + ADP [peroxisome] + ATP [cytoplasm] => ADP [cytoplasm] + ATP [peroxisome] + H+ [cytoplasm]
   Genes: ANT1

257. AMP/ATP transporter (r_1116)
   H+ [peroxisome] + AMP [peroxisome] + ATP [cytoplasm] => ATP [peroxisome] + H+ [cytoplasm] + AMP [cytoplasm]
   Genes: ANT1

258. allantoin uniport (r_1114)
   allantoin [extracellular] => allantoin [cytoplasm]
   Genes: DAL4

259. ammonia transport (r_1115)
   ammonium [extracellular] <=> ammonium [cytoplasm]
   Genes: ATO3 or MEP1 or MEP2 or MEP3

260. biotin uptake (r_1119)
   biotin [extracellular] + H+ [extracellular] => H+ [cytoplasm] + biotin [cytoplasm]
   Genes: VHT1

261. OSH2 endoplasmic reticulum to cytoplasm (r_0825)
   oxysterol [endoplasmic reticulum] <=> OSH2:oxysterol [cytoplasm]

262. 7,8-diaminononanoate transport (r_1628)
   7,8-diaminononanoate [extracellular] + H+ [extracellular] <=> 7,8-diaminononanoate [cytoplasm] + H+ [cytoplasm]

263. 6-phospho-D-glucono-1,5-lactone transport (r_1626)
   6-O-phosphono-D-glucono-1,5-lactone [cytoplasm] <=> 6-O-phosphono-D-glucono-1,5-lactone [endoplasmic reticulum]

264. isobutyl alcohol transport (r_1868)
   isobutanol [cytoplasm] <=> isobutanol [extracellular]

265. ergosterol transport (r_1758)
   ergosterol [endoplasmic reticulum] <=> ergosterol [cytoplasm]

266. ergosterol transport (r_1760)
   ergosterol [cytoplasm] <=> ergosterol [cell envelope]

267. ergosterol transport (r_1148)
   ergosterol [cell envelope] <=> ergosterol [cytoplasm]
   Genes: PDR11 or AUS1

268. ergosterol transport (r_1759)
   ergosterol [cytoplasm] <=> ergosterol [lipid particle]

269. ergosterol transport (r_1147)
   ergosterol [extracellular] <=> ergosterol [cytoplasm]
   Genes: PDR11 or AUS1

270. dUDP diffusion (r_1751)
   dUDP [cytoplasm] <=> dUDP [nucleus]

271. melibiose transport (r_1934)
   melibiose [extracellular] + H+ [extracellular] => H+ [cytoplasm] + melibiose [cytoplasm]

272. MIPC transport (r_1937)
   mannosylinositol phosphorylceramide A (C24) [Golgi] <=> mannosylinositol phosphorylceramide A (C24) [endoplasmic reticulum]

273. pentaprenyl diphosphate transport (r_1242)
   pentaprenyl diphosphate [cytoplasm] <=> pentaprenyl diphosphate [mitochondrion]

274. dolichyl-phosphate D-mannosyltransferase (r_0361)
   GDP-alpha-D-mannose [cytoplasm] + dolichyl phosphate [cytoplasm] => GDP [cytoplasm] + dolichyl D-mannosyl phosphate [endoplasmic reticulum]
   Genes: DPM1

275. MIPC transport (r_1938)
   mannosylinositol phosphorylceramide B (C24) [Golgi] <=> mannosylinositol phosphorylceramide B (C24) [endoplasmic reticulum]

276. MIPC transport (r_1939)
   mannosylinositol phosphorylceramide B' (C24) [Golgi] <=> mannosylinositol phosphorylceramide B' (C24) [endoplasmic reticulum]

277. potassium transport (r_1249)
   potassium [extracellular] + H+ [extracellular] <=> H+ [cytoplasm] + potassium [cytoplasm]
   Genes: TRK1

278. pantothenate transport (r_1241)
   H+ [extracellular] + (R)-pantothenate [extracellular] <=> (R)-pantothenate [cytoplasm] + H+ [cytoplasm]
   Genes: FEN2

279. NAD transport (r_1232)
   dGMP [cytoplasm] + NAD [cytoplasm] <=> dGMP [mitochondrion] + NAD [mitochondrion]
   Genes: YIA6

280. NAD transport (r_1231)
   AMP [cytoplasm] + NAD [cytoplasm] <=> AMP [mitochondrion] + NAD [mitochondrion]
   Genes: YIA6

281. dolichol phosphate transport (r_1748)
   H+ [cytoplasm] + dolichyl phosphate [cytoplasm] <=> dolichyl phosphate [endoplasmic reticulum] + H+ [endoplasmic reticulum]

282. oxaloacetate transport (r_1239)
   H+ [cytoplasm] + oxaloacetate(2-) [cytoplasm] <=> H+ [mitochondrion] + oxaloacetate(2-) [mitochondrion]
   Genes: OAC1

283. orntithine transport (r_1238)
   ornithine [extracellular] + H+ [extracellular] <=> H+ [cytoplasm] + ornithine [cytoplasm]
   Genes: CAN1 or GAP1

284. ornithine transport (r_1237)
   ornithine [mitochondrion] + H+ [cytoplasm] <=> H+ [mitochondrion] + ornithine [cytoplasm]
   Genes: ORT1

285. sn-glycerol 3-phosphate transport (r_2048)
   glycerol 3-phosphate [cytoplasm] <=> glycerol 3-phosphate [endoplasmic reticulum]

286. ribose transporter (r_2041)
   D-ribose [extracellular] + H+ [extracellular] => D-ribose [cytoplasm] + H+ [cytoplasm]

287. riboflavin transport (r_2040)
   riboflavin [extracellular] + H+ [extracellular] => riboflavin [cytoplasm] + H+ [cytoplasm]

288. riboflavin transport (r_2039)
   riboflavin [cytoplasm] => riboflavin [mitochondrion]